Pathway: Streptomycin biosynthesis - Synechococcus sp. CC9902
KEGG pathway sye00521
Organism: Synechococcus sp. CC9902 (Prokaryotes > Bacteria > Cyanobacteriota > Synechococcus)
The steps and any description are KEGG's general ones. This genome's genes are matched to them by orthology.
Class: Metabolism > Biosynthesis of other secondary metabolites

Streptomycin is an aminocyclitol-aminoglycoside antibiotic produced by Streptomyces griseus. Streptomycin consists of aminocyclitol (streptidine), 6-deoxyhexose (streptose), and N-methyl-L-glucosamine moieties, which are formed by independent biosynthetic pathways. All of the moieties are derived from D-glucose. The streptidine moiety is synthesized via myo-inositol, which is then oxidized at C-1 and transaminated to give scyllo-inosamine. After phosphorylation, the compound is transamidinated by arginine. The same procedure is repeated at the C-3 position. The streptose moiety is made from D-glucose via a dTDP-glucose pathway. The exact biosynthetic route for the N-methyl-L-glucosamine moiety is unknown, though the biosynthetic gene cluster have been proposed.

dTDP-L-Rha biosynthesis, Glc-1P => dTDP-L-Rha (module M00793, complete in this genome):
1. D-Glucose 1-phosphate => dTDP-glucose. dTTP + D-Glucose 1-phosphate <=> Diphosphate + dTDP-glucose (R02328, EC 2.7.7.24). Catalysed by glucose-1-phosphate thymidylyltransferase: Syncc9902_0637.
2. dTDP-glucose => dTDP-4-oxo-6-deoxy-D-glucose. dTDP-glucose <=> dTDP-4-oxo-6-deoxy-D-glucose + H2O (R06513, EC 4.2.1.46). Catalysed by dTDP-glucose 4,6-dehydratase: Syncc9902_0634.
3. dTDP-4-oxo-6-deoxy-D-glucose <=> dTDP-4-dehydro-beta-L-rhamnose (R06514, EC 5.1.3.13). Catalysed by dTDP-4-dehydrorhamnose 3,5-epimerase: Syncc9902_0636.
4. dTDP-4-dehydro-beta-L-rhamnose => dTDP-L-rhamnose. dTDP-L-rhamnose + NADP+ <=> dTDP-4-dehydro-beta-L-rhamnose + NADPH + H+ (R02777, EC 1.1.1.133). Catalysed by dTDP-4-dehydrorhamnose reductase: Syncc9902_0635, Syncc9902_0085.

Further reactions:
- D-Glucose 1-phosphate <=> D-Glucose 6-phosphate (R08639, EC 5.4.2.2). Catalysed by phosphoglucomutase: Syncc9902_0392.
- 1D-myo-Inositol 3-phosphate => myo-Inositol. 1D-myo-Inositol 3-phosphate + H2O <=> myo-Inositol + Orthophosphate (R01187, EC 3.1.3.25). Catalysed by myo-inositol-1(or 4)-monophosphatase: Syncc9902_1086.
- D-Glucose => D-Glucose 6-phosphate. ATP + D-Glucose <=> ADP + D-Glucose 6-phosphate (R00299, EC 2.7.1.2). Catalysed by glucokinase: Syncc9902_0933; glucokinase: Syncc9902_0926.

Compounds on the reference map, across all species:
D-Glucose; D-Glucose 6-phosphate; D-Glucose 1-phosphate; myo-Inositol; Streptomycin; dTDP-4-dehydro-beta-L-rhamnose; 2,4,6/3,5-Pentahydroxycyclohexanone; dTDP-glucose; Streptidine 6-phosphate; Streptomycin 6-phosphate; 1-Amino-1-deoxy-scyllo-inositol; Dihydrostreptomycin 6-phosphate; 1-Amino-1-deoxy-scyllo-inositol 4-phosphate; 1-Guanidino-1-deoxy-scyllo-inositol 4-phosphate; 1D-1-Guanidino-3-amino-1,3-dideoxy-scyllo-inositol; dTDP-L-rhamnose; dTDP-L-dihydrostreptose; 1D-myo-Inositol 3-phosphate; 1-Guanidino-1-deoxy-scyllo-inositol; 1D-1-Guanidino-1-deoxy-3-dehydro-scyllo-inositol; O-(1->4)-alpha-L-Dihydrostreptosyl-streptidine 6-phosphate; NDP-N-methyl-L-glucosamine; N1-Amidinostreptamine 6-phosphate; dTDP-4-oxo-6-deoxy-D-glucose

Modules complete in this genome:
- dTDP-L-Rha biosynthesis, Glc-1P => dTDP-L-Rha (M00793)

Related pathways:
- Polyketide sugar unit biosynthesis
